Penicillin and cephalosporin biosynthesis in Acinetobacter baumannii (strain ACICU)
Subsystem of Path2Models BMID000000140255, a genome-scale metabolic model of Acinetobacter baumannii (strain ACICU). It holds 2 reactions and 6 genes.
The model assigns no subsystems; reactions are grouped by the KEGG pathway of their KEGG reaction, so a group may be only a fragment of its pathway. Arrows are two-way because the pipeline did not curate directions.

- H2O + penicillin <-> 6-aminopenicillanic acid zwitterion + fatty acid anion in the intracellular. Penicillin amidohydrolase (EC 3.5.1.11), encoded by ACICU_01963.
- H2O + penicillin <-> penicilloic acid in the intracellular. Penicillin hydrolase (EC 3.5.2.6), encoded by ACICU_00226 or ACICU_01560 or ACICU_02564 or ACICU_p0019 or ACICU_p0024.